One subsystem of M14_S347.asm1 (Gibbons-Lab/2023_cdiff_venturelli), a genome-scale metabolic model of an organism or community that the file does not name: 4 reactions and 1 gene.
The model file names no subsystems; reactions are grouped by the subsystem or pathway that their identifiers have in BiGG, VMH, KEGG or MetaCyc, so a group may be only a fragment of its pathway.

1. Ferrypioverdine  Pputida specific  Ton dependent transport
   Ferrypyoverdine P putida KT2440 specific [extracellular space] + H+ [periplasm] -> Ferrypyoverdine P putida KT2440 specific [periplasm] + H+ [cytosol]

2. Ferrypyoverdine  dissociation reduction  Pputida specific
   2 Ferrypyoverdine P putida KT2440 specific + Reduced pyrroloquinoline-quinone <-> 2 Fe2+ + 2 H+ + Pyrroloquinoline-quinone + 2 Pyoverdine P putida specific  (periplasm)

3. Pyoverdine export system
   ATP [cytosol] + H2O [cytosol] + Pyoverdine P putida specific [periplasm] -> ADP [cytosol] + H+ [cytosol] + Phosphate [cytosol] + Pyoverdine P putida specific [extracellular space]
   Genes: M14_S347_k141_41_81

4. Ferripyoverdine complex formation  P putida KT2440 specific
   Iron (Fe3+) + Pyoverdine P putida specific <-> Ferrypyoverdine P putida KT2440 specific  (extracellular space)
   Genes: none (spontaneous)

Subsystem: Iron uptake and metabolism